One subsystem of Generic genome-scale metabolic model of Homo sapiens (QuantitativeBiology/ai-hackathon-humangem), a genome-scale metabolic model of Homo sapiens: 233 reactions and 87 genes (part 2 of 2).

reaction | equation | compartment | EC | gene rule | PMID
cytochrome P450 (3beta,7alpha-dihydroxy-5-cholestenoate) | 3beta,7alpha-dihydroxy-5-cholestenoate + NADP+ → 7alpha-hydroxy-3-oxo-4-cholestenoic acid + H+ + NADPH | mitochondria | 1.14.15.15 | CYP27A1 | 9660774
cytochrome P450 (26-hydroxycholesterol) | 26-hydroxycholesterol + H+ + NADPH + O2 → cholest-5-ene-3beta,7alpha,27-triol + H2O + NADP+ | mitochondria | 1.14.13.- | CYP2E1 or CYP27A1 | 11181760, 11067870, 11454857
cytochrome P450 | cholest-5-ene-3beta,7alpha,27-triol + H+ + 2 NADPH + 2 O2 → 3beta,7alpha-dihydroxy-5-cholestenoate + 3 H2O + 2 NADP+ | mitochondria | 1.14.15.15 | CYP27A1 | 9660774
cytochrome P450 (27-hydroxycholesterol) | 26-hydroxycholesterol + H+ + NADPH + O2 → cholest-5-ene-3beta,7alpha,27-triol + H2O + NADP+ | cytosol | 1.14.14.29 | CYP7B1 | 10588945
hydroxy-delta-5-steroid dehydrogenase, 3 beta- and steroid delta-isomerase | cholest-5-ene-3beta,7alpha,27-triol + NAD+ → 4-cholesten-7alpha,27-diol-3-one + H+ + NADH | cytosol | 1.1.1.181 | HSD3B7 | 12679481, 11067870
cytochrome P450 (4-cholesten-7alpha,27-diol-3-one) | 4-cholesten-7alpha,27-diol-3-one + H+ + NADPH + O2 → 4-cholesten-7alpha,12alpha,27-triol-3-one + H2O + NADP+ | cytosol | 1.14.14.139 | CYP8B1 | 10051404
aldo-keto reductase (4-cholesten-7alpha,12alpha,27-triol-3-one) | 4-cholesten-7alpha,12alpha,27-triol-3-one + H+ + NADPH → 5beta-cholestan-7alpha,12alpha,27-triol-3-one + NADP+ | cytosol | 1.3.1.3 | AKR1D1 | 7508385
aldo-keto reductase (5beta-cholestan-7alpha,12alpha,27-triol-3-one) | 5beta-cholestan-7alpha,12alpha,27-triol-3-one + H+ + NADPH → 5beta-cholestane-3alpha,7alpha,12alpha,26-tetrol + NADP+ | cytosol | 1.1.1.50 | AKR1C4 | 11158055
cytochrome P450 (5beta-cholestane-3alpha,7alpha,12alpha,26-tetrol) | 5beta-cholestane-3alpha,7alpha,12alpha,26-tetrol + NAD+ → (25R)-3alpha,7alpha,12alpha-trihydroxy-5beta-cholestan-26-al + H+ + NADH | cytosol | 1.1.1.1 | ADH1B | 6338006, 5723340, 1591235
3alpha,7alpha,12alpha-Trihydroxy-5beta-cholestan-26-al:NAD+ 26-oxidoreductase | (25R)-3alpha,7alpha,12alpha-trihydroxy-5beta-cholestan-26-al + H2O + NAD+ → 3alpha,7alpha,12alpha-trihydroxy-5beta-cholestanate + 2 H+ + NADH | cytosol | - | - | 1591235, 5723340, 5914340, 1708392, 11412116
3alpha,7alpha,12alpha-trihydroxy-5beta-cholestanoate:CoA ligase (AMP-forming) | 3alpha,7alpha,12alpha-trihydroxy-5beta-cholestanate + ATP + CoA → 25(R)THCA-CoA + AMP + PPi | cytosol | 6.2.1.7 | SLC27A5 or SLC27A2 | 10479480, 10749848, 11980911
5beta-cholestane... to 3alpha,7alpha,12alpha... conversion | 5beta-cholestane-3alpha,7alpha,12alpha,27,27-pentaol ⇌ (25R)-3alpha,7alpha,12alpha-trihydroxy-5beta-cholestan-26-al + H2O | cytosol | - | - | 9210654, 9660774
cytochrome P450 (5beta-cholestane-3alpha,7alpha,12alpha,27-tetraol) | 5beta-cholestane-3alpha,7alpha,12alpha,26-tetrol + H+ + NADPH + O2 → 5beta-cholestane-3alpha,7alpha,12alpha,27,27-pentaol + H2O + NADP+ | cytosol | 1.14.13.- | CYP2E1 or CYP27A1 | 9210654, 9660774
aldo-keto reductase (4-cholesten-7alpha,27-diol-3-one) | 4-cholesten-7alpha,27-diol-3-one + H+ + NADPH → 5beta-cholestan-7alpha,27-diol-3-one + NADP+ | cytosol | 1.3.1.3 | AKR1D1 | 7508385
aldo-keto reductase (5beta-cholestan-7alpha,27-diol-3-one) | 5beta-cholestan-7alpha,27-diol-3-one + H+ + NADPH → 5beta-cholestane-3alpha,7alpha,26-triol + NADP+ | cytosol | 1.1.1.50 | AKR1C4 | 11158055
alcohol dehydrogenase (3alpha,7alpha-dihydroxy-5beta-cholestan-26-al) | 3alpha,7alpha-dihydroxy-5beta-cholestan-26-al + H+ + NADH ⇌ 5beta-cholestane-3alpha,7alpha,26-triol + NAD+ | cytosol | 1.1.1.1 | ADHFE1 or ADH6 or ADH1A or ADH7 or ADH1B or ADH5 or ADH4 or ADH1C | 5487878, 6338006, 6379302
methionine synthase (cholest-5-ene-3beta,7alpha,27-triol) | cholest-5-ene-3beta,7alpha,27-triol + H+ + 2 NADPH + 2 O2 → 3beta,7alpha-dihydroxy-5-cholestenoate + 3 H2O + 2 NADP+ | cytosol | 2.1.1.13 | - | 9660774
3beta,7alpha-dihydroxy-5-cholestenoate oxidation | 3beta,7alpha-dihydroxy-5-cholestenoate + NADP+ ⇌ 7alpha-hydroxy-3-oxo-4-cholestenoic acid + H+ + NADPH | cytosol | - | - | 9660774
cholesterol 25-hydroxylase (cholesterol) | cholesterol + H+ + NADPH + O2 → 25-hydroxycholesterol + H2O + NADP+ | endoplasmic reticulum | 1.14.99.38 | CH25H | 9852097
cytochrome P450 (25-hydroxycholesterol) | 25-hydroxycholesterol + H+ + NADPH + O2 → cholest-5-ene-3beta,7alpha,25-triol + H2O + NADP+ | endoplasmic reticulum | 1.14.14.29 | CYP7B1 | 10588945
cholest-5-ene-3beta,7alpha,25-triol:NAD+ 3-oxidoreductase | 7alpha,25-dihydroxy-4-cholesten-3-one + H+ + NADH ⇌ cholest-5-ene-3beta,7alpha,25-triol + NAD+ | endoplasmic reticulum | 1.1.1.181 | HSD3B7 | -
cytochrome P450 (5beta-cholestan-3alpha,7alpha,12alpha-triol) | 5beta-cholestan-3alpha,7alpha,12alpha-triol + H+ + NADPH + O2 → 5beta-cholestane-3alpha,7alpha,12alpha,25-tetrol + H2O + NADP+ | endoplasmic reticulum | 1.14.14.55 | CYP3A4 | 11454857, 9931427, 10706592
cytochrome P450 (5beta-cholestane-3alpha,7alpha,12alpha,25-tetrol) | 5beta-cholestane-3alpha,7alpha,12alpha,25-tetrol + H+ + NADPH + O2 → 5beta-cholestane-3alpha,7alpha,12alpha,24s,25-pentol + H2O + NADP+ | endoplasmic reticulum | 1.14.15.15 | CYP27A1 | 11454857
3alpha,7alpha,12alpha,25-tetrahydroxy-5beta-cholestane-24-one reduction | 3alpha,7alpha,12alpha,25-tetrahydroxy-5beta-cholestane-24-one + H+ + NADPH ⇌ 5beta-cholestane-3alpha,7alpha,12alpha,24s,25-pentol + NADP+ | endoplasmic reticulum | 1.1.1.- | HSD17B14 or HSD3B7 or DHRS2 or HTATIP2 or RDH10 or MDH1B or RDH12 or CBR4 or CTBP1 or BDH2 or HSD11B1L or SDR9C7 or HSD11B2 or SDR42E2 or SDR42E1 or WWOX or AKR1C1 or ADH5 or AKR1B10 or HSD17B11 or AKR1C4 or HSD17B8 or AKR1B15 or RDH14 | 9931427, 10706592
cytochrome P450 (5beta-cholestane-3alpha,7alpha,12alpha,25-tetrol) | 5beta-cholestane-3alpha,7alpha,12alpha,25-tetrol + H+ + NADPH + O2 → 5beta-cholestane-3alpha,7alpha,12alpha,23,25-pentol + H2O + NADP+ | endoplasmic reticulum | 1.14.14.55 | CYP3A4 | 10706592, 11454857, 9931427
cytochrome P450 (5beta-cholestane-3alpha,7alpha,12alpha,25-tetrol) | 5beta-cholestane-3alpha,7alpha,12alpha,25-tetrol + H+ + NADPH + O2 → 5beta-cholestane-3alpha,7alpha,12alpha,24r,25-pentol + H2O + NADP+ | endoplasmic reticulum | 1.14.14.55 | CYP3A4 | 11454857, 9931427, 10706592
cytochrome P450 (5beta-cholestane-3alpha,7alpha,12alpha,25-tetrol) | 5beta-cholestane-3alpha,7alpha,12alpha,25-tetrol + H+ + NADPH + O2 → 5beta-cholestane-3alpha,7alpha,12alpha,25,27-pentol + H2O + NADP+ | endoplasmic reticulum | 1.14.14.55 | CYP3A4 | 11454857, 9931427, 10706592
cytochrome P450 (cholate) | cholate + H2O + NADP+ → 3alpha,12alpha-dihydroxy-5beta-cholanate + H+ + NADPH + O2 | endoplasmic reticulum | 1.14.14.23 | CYP7A1 | 12393855, 11344576
cholate-CoA ligase (3alpha,12alpha-dihydroxy-5beta-cholanate) | 3alpha,12alpha-dihydroxy-5beta-cholanate + ATP + CoA → AMP + deoxycholoyl-CoA + PPi | endoplasmic reticulum | 6.2.1.7 | SLC27A5 or SLC27A2 | 6639941
UDP-Glucuronosyltransferase (UGT) ER (deoxycholic acid) | 3alpha,12alpha-dihydroxy-5beta-cholanate + UDP-glucuronate → UDP + Deoxycholic acid-24glucuronide, CDA-24G | endoplasmic reticulum | 2.4.1.17 | UGT2B7 or UGT2A1 | 23756265, 21995321
UDP-Glucuronosyltransferase (UGT) ER (deoxycholic acid) | 3alpha,12alpha-dihydroxy-5beta-cholanate + UDP-glucuronate → UDP + Deoxycholic acid-3glucuronide, CDA-3G | endoplasmic reticulum | 2.4.1.17 | UGT2B7 or UGT2A1 | 23756265, 21995321
bile acid-CoA:amino acid N-acyltransferase (taurodeoxycholate) | CoA + H+ + taurodeoxycholate ⇌ deoxycholoyl-CoA + taurine | peroxisome | 2.3.1.65 | BAAT | 11980911, 11980911, 10884298
bile acid-CoA:amino acid N-acyltransferase (lithocholate) | ATP + lithocholate + taurine → AMP + H+ + PPi + taurolithocholate | peroxisome | 6.2.1.-, 2.3.1.65 | BAAT | 11980911, 11980911
cytochrome P450 (lithocholate) | 2 H+ + lithocholate + NADPH + O2 → H2O + hyodeoxycholate + NADP+ | cytosol | 1.14.14.57 | CYP3A4 | -
cholate-CoA ligase (hyodeoxycholate) | ATP + CoA + hyodeoxycholate → AMP + H+ + PPi + hyodeoxycholoyl-CoA | cytosol | 6.2.1.7 | - | -
hyodeoxycholoyl-CoA hydrolysis | H2O + hyodeoxycholoyl-CoA → CoA + hyodeoxycholate | cytosol | - | - | -
UDP-Glucuronosyltransferase (UGT) cytosolic (hyodeoxycholic acid) | hyodeoxycholate + UDP-glucuronate → H+ + UDP + Hyodeoxycholic acid-24glucuronide, HDCA-24G | cytosol | 2.4.1.17 | UGT2A3 or UGT2A1 or UGT1A3 | 10529008, 8244999, 21995321, 23756265
UDP-Glucuronosyltransferase (UGT) cytosolic (hyodeoxycholic acid) | hyodeoxycholate + UDP-glucuronate → H+ + UDP + Hyodeoxycholic acid-6glucuronide, HDCA-6G | cytosol | 2.4.1.17 | UGT2A3 or UGT2B4 or UGT2B7 or UGT2A1 | 10529008, 8244999, 23756265
glycine to glycohyodeoxycholic acid conversion | glycine + hyodeoxycholoyl-CoA → CoA + H+ + glycohyodeoxycholic acid | cytosol | - | - | -
cytochrome P450 (lithocholate) | H+ + lithocholate + NADPH + O2 → 3alpha,12alpha-dihydroxy-5beta-cholanate + H2O + NADP+ | cytosol | 1.14.14.139 | CYP8B1 | 11980911
cytochrome P450 (lithocholate) | H+ + lithocholate + NADPH + O2 → 3alpha,12alpha-dihydroxy-5beta-cholanate + H2O + NADP+ | endoplasmic reticulum | 1.14.14.139 | CYP8B1 | 11980911
bile acid-CoA:amino acid N-acyltransferase (glycine) | ATP + glycine + lithocholate → AMP + glycolithocholate + H+ + PPi | cytosol | 6.2.1.-, 2.3.1.65 | BAAT | 11980911, 11980911
sulfotransferase (glycolithocholate) | glycolithocholate + PAPS → H+ + PAP + sulfoglycolithocholate | cytosol | 2.8.2.14 | SULT2A1 | -
bile acid-CoA:amino acid N-acyltransferase (glycine) | ATP + glycine + lithocholate → AMP + glycolithocholate + H+ + PPi | peroxisome | 6.2.1.-, 2.3.1.65 | BAAT | 11980911, 11980911
Steroid Delta-Isomerase | 7alpha-hydroxycholesterol + NAD+ ⇌ 7alpha-hydroxycholest-4-en-3-one + H+ + NADH | cytosol | 5.3.3.1 | - | 10599696, 11067870, 11454857, 1401999
7alpha-Hydroxy-5beta-cholestan-3-one:NADP+ delta4-oxidoreductase | 7alpha-hydroxycholest-4-en-3-one + H+ + NADPH → 7alpha-hydroxy-5beta-cholestan-3-one + NADP+ | cytosol | 1.3.1.3, 1.3.99.6 | AKR1D1 | 7508385
3alpha,7alpha-Dihydroxy-5beta-cholestane:NADP+ oxidoreductase (B-specific) | 7alpha-hydroxy-5beta-cholestan-3-one + H+ + NADPH → 5beta-cholestane-3alpha,7alpha-diol + NADP+ | cytosol | 1.1.1.213, 1.1.1.50 | AKR1C2 or AKR1C1 or AKR1C3 or AKR1C4 | 1554355, 1591235, 3459552
cytochrome P450 (5beta-cholestane-3alpha,7alpha-diol) | 5beta-cholestane-3alpha,7alpha-diol + H+ + NADPH + O2 → 5beta-cholestane-3alpha,7alpha,26-triol + H2O + NADP+ | cytosol | 1.14.15.15 | CYP27A1 | 1708392, 2019602, 9660774
alcohol dehydrogenase (5beta-cholestane-3alpha,7alpha-diol) | 5beta-cholestane-3alpha,7alpha-diol + H+ + NADPH + O2 → 5beta-cholestane-3alpha,7alpha,27-triol + H2O + NADP+ | cytosol | 1.1.1.1 | - | 11454857
N(1)-acetylpolyamine oxidase (5beta-cholestane-3alpha,7alpha,27-triol) | 5beta-cholestane-3alpha,7alpha,27-triol + NAD+ ⇌ 3alpha,7alpha-dihydroxy-5beta-cholestan-26-al + H+ + NADH | cytosol | 1.5.3.13, 1.5.3.14, 1.5.3.15, 1.5.3.16, 1.5.3.17 | - | 9660774
3alpha,7alpha-Dihydroxy-5beta-cholestan-26-al:NAD+ oxidoreductase | 3alpha,7alpha-dihydroxy-5beta-cholestan-26-al + H2O + NAD+ ⇌ 3alpha,7alpha-dihydroxy-5beta-cholestanate + 2 H+ + NADH | cytosol | 1.2.1.3 | ALDH3A2 or ALDH2 or ALDH1B1 or ALDH9A1 or ALDH7A1 | 11182138, 8155713, 9538213
3alpha,7alpha-dihydroxy-5beta-cholestanate:CoA ligase (AMP-forming) | 3alpha,7alpha-dihydroxy-5beta-cholestanate + ATP + CoA → 25(R)DHCA-CoA + AMP + PPi | cytosol | 6.2.1.28, 6.2.1.7 | SLC27A5 or SLC27A2 | 10479480, 10749848, 11980911
propionyl-CoA C2-trimethyltridecanoyltransferase | 25(R)DHCA-CoA + CoA + O2 → chenodeoxycholoyl-CoA + H2O + propanoyl-CoA | cytosol | 2.3.1.176 | - | 10706581
chenodeoxycholoyl-CoA hydrolase | chenodeoxycholoyl-CoA + H2O → chenodiol + CoA + H+ | cytosol | 3.1.2.2 | ACOT4 or ACOT8 or BAAT | 11673457, 11454857, 10944470, 10817395
chenodeoxycholate:CoA ligase (AMP-forming) | ATP + chenodiol + CoA → AMP + chenodeoxycholoyl-CoA + PPi | cytosol | 6.2.1.7 | SLC27A5 | 10749848, 10884298, 15026425, 438652, 6173037
3alpha,7alpha-dihydroxy-5beta-cholanoyl-CoA:glycine N-choloyltransferase | chenodeoxycholoyl-CoA + glycine → CoA + glycochenodeoxycholate | cytosol | 2.3.1.65 | BAAT | 12810727, 6884990
Glycochenodeoxycholic acid sulfotransferase | glycochenodeoxycholate + PAPS → H+ + PAP + Glycochenodeoxycholic acid 3-sulfate | cytosol | 2.8.2.14 | SULT2A1 | 16949895, 19131563, 25210150
sulfotransferase (chenodiol) | chenodiol + PAPS → H+ + PAP + sulfochenodeoxycholate | cytosol | 2.8.2.14 | SULT2A1 | 19131563, 16949895
steroid sulfatase (sulfochenodeoxycholate) | H2O + sulfochenodeoxycholate → chenodiol + H+ + sulfate | cytosol | 3.1.6.2 | STS | 1606923, 10049998
Formation of 7-Ketolithocholate | chenodiol + H+ + NADPH + O2 → 2 H2O + NADP+ + 7-Ketolithocholate | cytosol | - | - | 11344576, 6631218
Formation of Ursodeoxycholate | H+ + NADPH + 7-Ketolithocholate → NADP+ + ursodeoxycholate | cytosol | - | - | 11344576, 6631218
ursodeoxycholate activation | ATP + CoA + ursodeoxycholate → AMP + PPi + ursodeoxycholoyl-CoA | cytosol | - | - | -
ursodeoxycholoyl-CoA hydrolysis | H2O + ursodeoxycholoyl-CoA → CoA + H+ + ursodeoxycholate | cytosol | - | - | -
Formation of Ursodeoxycholyl Coa | ATP + CoA + ursodeoxycholate → AMP + PPi + ursodeoxycholyl-CoA | cytosol | - | - | 11344576, 6631218
Formation of Glycoursodeoxycholate | glycine + ursodeoxycholyl-CoA → CoA + glycoursodeoxycholate | cytosol | - | BAAT | 11344576, 6631218
Transport of Bile Acid, Glycoursodeoxycholate, Active Transport | ATP [cytosol] + glycoursodeoxycholate [cytosol] + H2O [cytosol] → ADP [cytosol] + glycoursodeoxycholate [extracellular] + H+ [cytosol] + Pi [cytosol] | several | - | ABCB11 or ABCC3 or ABCC11 | 19498215
Glycoursodeoxycholic acid sulfotransferase | glycoursodeoxycholate + PAPS → H+ + PAP + Glycoursodeoxycholic acid 3-sulfate | cytosol | 2.8.2.14 | SULT2A1 | 16949895, 19131563, 25210150
Ursodeoxycholic acid sulfotransferase | PAPS + ursodeoxycholate → H+ + PAP + Ursodeoxycholic acid 3-sulfate | cytosol | 2.8.2.14 | SULT2A1 | 16949895, 19131563, 25210150
glycine to glycoursodeoxycholate conversion | glycine + ursodeoxycholoyl-CoA → CoA + glycoursodeoxycholate | cytosol | - | - | -
3-dehydro-chenodehydroxycholic acid formation | chenodiol + H+ + NADPH + O2 → 2 H2O + NADP+ + 3-dehydrochenodeoxycholic acid | cytosol | 1.14.14.57 | CYP3A4 | 15708356, 17263554
UDP-Glucuronosyltransferase (UGT) cytosolic (chenodeoxycholic acid) | chenodiol + UDP-glucuronate → UDP + Chenodeoxycholic acid-24glucuronide, CDCA-24G | cytosol | 2.4.1.17 | UGT2A3 or UGT2A1 or UGT1A3 | 17058234, 23756265, 25210150
UDP-Glucuronosyltransferase (UGT) cytosolic (chenodeoxycholic acid) | chenodiol + UDP-glucuronate → UDP + Chenodeoxycholic acid-3glucuronide, CDCA-3G | cytosol | 2.4.1.17 | UGT2A3 or UGT2B7 or UGT2A1 | 17058234, 23756265, 25210150, 16749861, 10529008
Chenodeoxycholic acid 6alpha-hydroxylase | chenodiol + H+ + NADPH + O2 → H2O + NADP+ + hyocholic acid | cytosol | 1.14.14.57 | CYP3A4 | 10216279, 17263554
cholate-CoA ligase (hyocholic acid) | ATP + CoA + hyocholic acid → AMP + PPi + hyocholoyl-CoA | cytosol | 6.2.1.7 | - | 12810727, 6884990
hyocholoyl-CoA hydrolysis | H2O + hyocholoyl-CoA → CoA + H+ + hyocholic acid | cytosol | - | - | 12810727, 6884990
UDP-Glucuronosyltransferase (UGT) cytosolic (hyocholic acid) | UDP-glucuronate + hyocholic acid → UDP + Hyocholic acid-24glucuronide, HCA-24G | cytosol | 2.4.1.17 | UGT2A3 or UGT2B7 or UGT2A1 | 10529008, 8244999, 21995321, 23756265
UDP-Glucuronosyltransferase (UGT) cytosolic (hyocholic acid) | UDP-glucuronate + hyocholic acid → UDP + Hyocholic acid-6glucuronide, HCA-6G | cytosol | 2.4.1.17 | UGT2B4 or UGT2B7 | 10529008, 8244999, 23756265
glycine to glycohyocholic acid conversion | glycine + hyocholoyl-CoA → CoA + H+ + glycohyocholic acid | cytosol | - | - | 12810727, 6884990
Delta(3)-Delta(2)-enoyl-CoA isomerase | 3alpha,7alpha-dihydroxy-5beta-cholestan-26-al + H2O + NADP+ ⇌ 3alpha,7alpha-dihydroxy-5beta-cholestanate + 2 H+ + NADPH | cytosol | 5.3.3.8 | - | 9660774
3alpha,7alpha-Dihydroxy-5beta-cholestane:NAD+ oxidoreductase (B-specific) | 7alpha-hydroxy-5beta-cholestan-3-one + H+ + NADH → 5beta-cholestane-3alpha,7alpha-diol + NAD+ | cytosol | 1.1.1.50 | AKR1C4 | 1554355, 1591235, 3459552
steroid Delta-isomerase (26-hydroxycholesterol) | 26-hydroxycholesterol + NADP+ ⇌ 3beta-hydroxy-5-cholestenal + H+ + NADPH | cytosol | 5.3.3.1 | - | 9660774
quinine 3-monooxygenase (3beta-hydroxy-5-cholestenal) | 3beta-hydroxy-5-cholestenal + H2O + NADP+ ⇌ 3beta-hydroxy-5-cholestene-27-oate + 2 H+ + NADPH | cytosol | 1.14.14.55 | - | 9660774
3beta-hydroxy-5-cholestene-27-oate hydroxylation | 3beta-hydroxy-5-cholestene-27-oate + H+ + NADPH + O2 → 3beta,7alpha-dihydroxy-5-cholestenoate + H2O + NADP+ | cytosol | - | - | 9660774
propionyl-CoA C2-trimethyltridecanoyltransferase | 25(R)DHCA-CoA + CoA + O2 ⇌ chenodeoxycholoyl-CoA + H2O + propanoyl-CoA | mitochondria | 2.3.1.176 | SCP2 | 10706581
palmitoyl-CoA hydrolase | chenodeoxycholoyl-CoA + H2O ⇌ chenodiol + CoA + H+ | mitochondria | 3.1.2.2 | ACOT7 or ACOT2 | 10817395, 10944470, 11454857, 11673457
palmitoyl-CoA hydrolase (propanoyl-CoA) | H2O + propanoyl-CoA → CoA + H+ + propanoate | mitochondria | 3.1.2.2 | ACOT7 or ACOT2 or BAAT or ACOT4 or ACOT1 or ACOT6 or ACOT9 | 11013297, 11013297
peroxidase (5beta-cholestane-3alpha,7alpha,12alpha,24s,25-pentol) | 5beta-cholestane-3alpha,7alpha,12alpha,24s,25-pentol + NADP+ ⇌ 3alpha,7alpha,12alpha,25-tetrahydroxy-5beta-cholestane-24-one + H+ + NADPH | cytosol | 1.11.1.7 | - | 10706592, 9931427
Aldehyde Dehydrogenase (NAD+) | 3alpha,7alpha,12alpha-trihydroxy-5beta-cholestanate + 2 H+ + NADH ⇌ (25R)-3alpha,7alpha,12alpha-trihydroxy-5beta-cholestan-26-al + H2O + NAD+ | endoplasmic reticulum | 1.2.1.3 | ALDH3A2 or ALDH3A1 | 1591235
L-Cysteine:oxygen oxidoreductase | cysteine + O2 → 3-sulfinoalanine + 2 H+ | cytosol | 1.13.11.20 | CDO1 | 7524679
3-sulfino-L-alanine carboxy-lyase | 3-sulfinoalanine + 2 H+ → CO2 + hypotaurine | cytosol | 4.1.1.15, 4.1.1.29 | GAD1 or CSAD | 1516767, 6128735, 6956856
3-sulfinoalanine to L-cysteate conversion | 2 3-sulfinoalanine + 2 H+ + O2 → 2 L-cysteate | cytosol | - | - | -
3-sulfo-L-alanine carboxy-lyase (taurine-forming) | H+ + L-cysteate → CO2 + taurine | cytosol | 4.1.1.15, 4.1.1.29 | CSAD | -
Cysteamine:oxygen oxidoreductase | cysteamine + O2 → H+ + hypotaurine | cytosol | 1.13.11.19 | ADO | 17153586, 17581819, 3657558
3-sulfinoalanine to L-cysteate conversion | 2 3-sulfinoalanine + 2 H+ + O2 → 2 L-cysteate | mitochondria | - | - | -
3-dehydro-lithocholic acid formation | H+ + lithocholate + NADPH + O2 → 2 H2O + NADP+ + 3-dehydro-Lithocholate | cytosol | 1.14.14.57 | CYP3A4 | 15708356, 17263554
UDP-Glucuronosyltransferase (UGT) (cholic acid) | cholate + UDP-glucuronate → UDP + Cholic acid-24glucuronide, CA-24G | endoplasmic reticulum | 2.4.1.17 | UGT2A1 | 10529008, 8244999, 21995321, 23756265
UDP-Glucuronosyltransferase (UGT) (chenodeoxycholic acid) | chenodiol + UDP-glucuronate → UDP + Chenodeoxycholic acid-24glucuronide, CDCA-24G | endoplasmic reticulum | 2.4.1.17 | UGT2A3 or UGT2A1 or UGT1A3 | 17058234, 23756265, 25210150
UDP-Glucuronosyltransferase (UGT) ER (chenodeoxycholic acid) | chenodiol + UDP-glucuronate → UDP + Chenodeoxycholic acid-3glucuronide, CDCA-3G | endoplasmic reticulum | 2.4.1.17 | UGT2A3 or UGT2B7 or UGT2A1 | 17058234, 23756265, 25210150, 16749861, 10529008
UDP-Glucuronosyltransferase (UGT) (hyocholic acid) | UDP-glucuronate + hyocholic acid → UDP + Hyocholic acid-24glucuronide, HCA-24G | endoplasmic reticulum | 2.4.1.17 | UGT2A3 or UGT2B7 or UGT2A1 | 10529008, 8244999, 21995321, 23756265
UDP-Glucuronosyltransferase (UGT) ER (hyocholic acid) | UDP-glucuronate + hyocholic acid → UDP + Hyocholic acid-6glucuronide, HCA-6G | endoplasmic reticulum | 2.4.1.17 | UGT2B4 or UGT2B7 | 10529008, 8244999, 23756265
UDP-Glucuronosyltransferase (UGT) (hyodeoxycholic acid) | hyodeoxycholate + UDP-glucuronate → H+ + UDP + Hyodeoxycholic acid-24glucuronide, HDCA-24G | endoplasmic reticulum | 2.4.1.17 | UGT2A3 or UGT2A1 or UGT1A3 | 10529008, 8244999, 21995321, 23756265
UDP-Glucuronosyltransferase (UGT) ER (hyodeoxycholic acid) | hyodeoxycholate + UDP-glucuronate → H+ + UDP + Hyodeoxycholic acid-6glucuronide, HDCA-6G | endoplasmic reticulum | 2.4.1.17 | UGT2A3 or UGT2B4 or UGT2B7 or UGT2A1 | 10529008, 8244999, 23756265
UDP-Glucuronosyltransferase (UGT) cytosolic (lithocholic acid) | lithocholate + UDP-glucuronate → UDP + Lithocholic acid-24glucuronide, CDCA-24G | cytosol | 2.4.1.17 | UGT2A3 or UGT2B7 or UGT2A1 or UGT1A3 | 17058234, 23756265, 25210150
UDP-Glucuronosyltransferase (UGT) ER (lithocholic acid) | lithocholate + UDP-glucuronate → UDP + Lithocholic acid-24glucuronide, CDCA-24G | endoplasmic reticulum | 2.4.1.17 | UGT2A3 or UGT2B7 or UGT2A1 or UGT1A3 | 17058234, 23756265, 25210150
UDP-Glucuronosyltransferase (UGT) cytosolic (lithocholic acid) | lithocholate + UDP-glucuronate → UDP + Lithocholic acid-3glucuronide, CDCA-3G | cytosol | 2.4.1.17 | UGT2A3 or UGT2B7 or UGT2A1 | 17058234, 23756265, 25210150, 16749861, 10529008, 21995321
UDP-Glucuronosyltransferase (UGT) ER (lithocholic acid) | lithocholate + UDP-glucuronate → UDP + Lithocholic acid-3glucuronide, CDCA-3G | endoplasmic reticulum | 2.4.1.17 | UGT2A3 or UGT2B7 or UGT2A1 | 17058234, 23756265, 25210150, 16749861, 10529008, 21995321
Lithocholic acid sulfotransferase | lithocholate + PAPS → H+ + PAP + Lithocholic acid 3-sulfate | cytosol | 2.8.2.14 | SULT2A1 | 16949895, 19131563, 25210150
Taurodeoxycholic acid sulfotransferase | PAPS + taurodeoxycholate → H+ + PAP + Taurodeoxycholic acid 3-sulfate | cytosol | 2.8.2.14 | SULT2A1 | 16949895, 19131563, 25210150
alpha-muricholic acid activation | ATP + CoA + alpha-muricholic acid → AMP + PPi + alpha-muricholoyl-CoA | cytosol | - | - | 17404808, 19498215
alpha-muricholoyl-CoA hydrolysis | H2O + alpha-muricholoyl-CoA → CoA + H+ + alpha-muricholic acid | cytosol | - | - | 12810727, 6884990
cholate-CoA ligase (beta-muricholic acid) | ATP + CoA + beta-muricholic acid → AMP + PPi + beta-muricholoyl-CoA | cytosol | 6.2.1.7 | - | 12810727, 6884990
beta-muricholoyl-CoA hydrolysis | H2O + beta-muricholoyl-CoA → CoA + H+ + beta-muricholic acid | cytosol | - | - | 12810727, 6884990
cholate-CoA ligase (omega-muricholic acid) | ATP + CoA + omega-muricholic acid → AMP + PPi + omega-muricholoyl-CoA | cytosol | 6.2.1.7 | - | 12810727, 6884990
omega-muricholoyl-CoA hydrolysis | H2O + omega-muricholoyl-CoA → CoA + H+ + omega-muricholic acid | cytosol | - | - | 12810727, 6884990
cholate-CoA ligase (dehydrocholic acid) | ATP + CoA + dehydrocholic acid → AMP + PPi + dehydrocholoyl-CoA | cytosol | 6.2.1.7 | - | 12810727, 6884990
dehydrocholoyl-CoA hydrolysis | H2O + dehydrocholoyl-CoA → CoA + H+ + dehydrocholic acid | cytosol | - | - | 12810727, 6884990
glycine to glycodehydrocholic acid conversion | glycine + dehydrocholoyl-CoA → CoA + H+ + glycodehydrocholic acid | cytosol | - | - | 12810727, 6884990

Subsystem: Bile acid biosynthesis